Lactobacillus plantarum strain MHO2.4 (Tjmoutinho/Lactobacillus): Pentose and glucuronate interconversions
Organism: Lactiplantibacillus plantarum
13 reactions and 18 genes.
The model file names no subsystems; reactions are grouped by the subsystem or pathway that their identifiers have in BiGG, VMH, KEGG or MetaCyc, so a group may be only a fragment of its pathway.

1. Xylitol:NAD+ 2-oxidoreductase (D-xylulose-forming) (rxn01385_c), EC 1.1.1.9
   NAD + Xylitol ⇌ NADH + H+ + D-Lyxulose  (cytosol)
   Genes: 1590_._336_._peg_._13

2. D-xylose aldose-ketose-isomerase (rxn01044_c), EC 5.3.1.5
   Xylose ⇌ D-Lyxulose  (cytosol)
   Genes: 1590_._336_._peg_._1021

3. ATP:D-ribulose 5-phosphotransferase (rxn01114_c), EC 2.7.1.16, 2.7.1.47
   ATP + D-Ribulose ⇌ ADP + H+ + D-Ribulose5-phosphate  (cytosol)
   Genes: 1590_._336_._peg_._1665 or 1590_._336_._peg_._1336

4. UTP:alpha-D-glucose-1-phosphate uridylyltransferase (rxn00213_c), EC 2.7.7.9
   UTP + Glucose-1-phosphate ⇌ PPi + UDP-glucose  (cytosol)
   Genes: 1590_._336_._peg_._1945

5. rxn05122 (rxn05122_c), EC 3.2.1.67
   H2O + Digalacturonate ⇌ 2 D-Galacturonate  (cytosol)
   Genes: 1590_._336_._peg_._1471

6. 2-Dehydro-3-deoxy-D-gluconate:NAD+ 5-oxidoreductase (rxn01124_c), EC 1.1.1.125, 1.1.1.127
   NAD + 2-keto-3-deoxygluconate ⇌ NADH + H+ + 2,5-Diketo-3-deoxy-D-gluconate  (cytosol)
   Genes: 1590_._336_._peg_._1614 or 1590_._336_._peg_._1614

7. ATP:L-xylulose 1-phosphotransferase (rxn01390_c), EC 2.7.1.5
   ATP + L-Lyxulose ⇌ ADP + H+ + L-Xylulose 1-phosphate  (cytosol)
   Genes: 1590_._336_._peg_._1691

8. L-xylulose 1-phosphate glycolaldehyde-lyase (glycerone-phosphate-forming) (rxn01308_c), EC 4.1.2.19
   L-Xylulose 1-phosphate ⇌ Glycerone-phosphate + Glycolaldehyde  (cytosol)
   Genes: 1590_._336_._peg_._1138 or 1590_._336_._peg_._1660

9. L-Arabitol:NADP+ 1-oxidoreductase (rxn01291_c), EC 1.1.1.21
   NADP + L-Lyxitol ⇌ NADPH + H+ + L-Arabinose  (cytosol)
   Genes: 1590_._336_._peg_._1314 or 1590_._336_._peg_._1529 or 1590_._336_._peg_._2612

10. L-Arabinose aldose-ketose-isomerase (rxn01292_c), EC 5.3.1.4
   L-Arabinose ⇌ L-Ribulose  (cytosol)
   Genes: 1590_._336_._peg_._1663 or 1590_._336_._peg_._2205

11. ATP:L-ribulose 5-phosphotransferase (rxn01763_c), EC 2.7.1.16
   ATP + L-Ribulose ⇌ ADP + H+ + L-ribulose-5-phosphate  (cytosol)
   Genes: 1590_._336_._peg_._1665

12. L-ribulose-5-phosphate 4-epimerase (rxn04082_c), EC 5.1.3.4
   L-ribulose-5-phosphate ⇌ D-Xylulose5-phosphate  (cytosol)
   Genes: 1590_._336_._peg_._1664

13. L-ribulose-5-phosphate 3-epimerase (rxn02321_c), EC 5.-.-.-, 5.1.3.1, 5.1.3.22
   L-ribulose-5-phosphate ⇌ L-Xylulose 5-phosphate  (cytosol)
   Genes: 1590_._336_._peg_._1602 or 1590_._336_._peg_._989